One subsystem of SRR9274882.asm1 (Gibbons-Lab/2021_microbiome_course_data), a genome-scale metabolic model of an organism or community that the file does not name: 7 reactions and 4 genes.
The model file names no subsystems; reactions are grouped by the subsystem or pathway that their identifiers have in BiGG, VMH, KEGG or MetaCyc, so a group may be only a fragment of its pathway.

- Dihydroxyacetone phosphate + H2O -> Dihydroxyacetone + Phosphate in the cytosol. Alkaline phosphatase, encoded by k141_85_26.
- ATP + (R)-Glycerate -> 3-Phospho-D-glycerate + ADP + H+ in the cytosol. Glycerate kinase, encoded by k141_97_41.
- Sn-Glycero-3-phosphocholine + H2O -> Choline + Glycerol 3-phosphate + H+ in the extracellular space. Glycerophosphodiester phosphodiesterase (Glycerophosphocholine), encoded by k141_40_140.
- Glycerophosphoglycerol + H2O -> Glycerol 3-phosphate + Glycerol + H+ in the extracellular space. Glycerophosphodiester phosphodiesterase (Glycerophosphoethanolamine), encoded by k141_40_140.
- Glycerophosphoserine + H2O -> Glycerol 3-phosphate + H+ + L-Serine in the extracellular space. Glycerophosphodiester phosphodiesterase (Glycerophosphoserine), encoded by k141_40_140.
- Glycerophosphoglycerol [extracellular space] + H2O [cytosol] -> Glycerol 3-phosphate [cytosol] + Glycerol [cytosol] + H+ [cytosol]. Glycerophosphodiester phosphodiesterase (Glycerophosphoglycerol), encoded by k141_40_140.
- H2O + NAD+ <-> AMP + NMN + 2 H+ in the cytosol. NAD diphosphatase, peroxisomal, encoded by k141_102_7.

Subsystem: Lipid Metabolism